Metabolic pathways - Rhodococcus sp. 11-3 (part 3 of 5)
KEGG pathway rhou01100
Organism: Rhodococcus sp. 11-3 (Prokaryotes > Bacteria > Actinomycetota > Rhodococcus)
Projected from a reference pathway through KEGG orthologs, so not all of it need apply to this organism.
Only part of this genome's gene assignments is listed here.

Thiamine biosynthesis, prokaryotes, AIR (+ DXP/glycine) => TMP/TPP (module M00895, partly present)
(9) Thiamin monophosphate <=> Thiamin diphosphate. ATP + Thiamin monophosphate <=> ADP + Thiamin diphosphate (R00617, EC 2.7.4.16). Catalysed by thiamine-monophosphate kinase: KZJ41_12295.

Methylcitrate cycle (module M00982, partly present)
(1) Oxaloacetate + Propanoyl-CoA <=> 2-Methylcitrate. Reaction R00931.
(2) 2-Methylcitrate <=> 2-Methyl-trans-aconitate. Reaction R11263.
(3) 2-Methyl-trans-aconitate <=> (Z)-But-2-ene-1,2,3-tricarboxylate. Reaction R11264.
(4) (Z)-But-2-ene-1,2,3-tricarboxylate <=> (2S,3R)-3-Hydroxybutane-1,2,3-tricarboxylate. (2S,3R)-3-Hydroxybutane-1,2,3-tricarboxylate <=> (Z)-But-2-ene-1,2,3-tricarboxylate + H2O (R04425, EC 4.2.1.99). Catalysed by aconitate hydratase A / 2-methylisocitrate dehydratase: acnA.
(5) (2S,3R)-3-Hydroxybutane-1,2,3-tricarboxylate <=> Succinate. (2S,3R)-3-Hydroxybutane-1,2,3-tricarboxylate <=> Pyruvate + Succinate (R00409, EC 4.1.3.30). Catalysed by isocitrate/methylisocitrate lyase: aceA (KZJ41_20875).
(6) Succinate <=> Fumarate. Reaction R02164 (KZJ41_16125, sdhA, KZJ41_16120, sdhC), as in step 5 of module M00011.
(7) Fumarate <=> (S)-Malate. Reaction R01082 (KZJ41_08765), as in step 6 of module M00011.
(8) (S)-Malate <=> Oxaloacetate. Reaction R00361 (mqo), as in step 7 of module M00011.

Deoxyribonucleotide biosynthesis, ADP/GDP/CDP/UDP => dATP/dGTP/dCTP/dUTP (module M00053, partly present)
(1) ADP <=> dADP. Reaction R02017.
(2) dADP <=> dATP. ATP + dADP <=> ADP + dATP (R01137, EC 2.7.4.6). Catalysed by nucleoside-diphosphate kinase: ndk.
(3) New starting compound: GDP <=> dGDP. Reaction R02019.
(4) dGDP <=> dGTP. ATP + dGDP <=> ADP + dGTP (R01857, EC 2.7.4.6). Catalysed by nucleoside-diphosphate kinase: ndk.
(5) New starting compound: CDP <=> dCDP. Reaction R02024.
(6) dCDP <=> dCTP. ATP + dCDP <=> ADP + dCTP (R02326, EC 2.7.4.6). Catalysed by nucleoside-diphosphate kinase: ndk.
(7) New starting compound: UDP <=> dUDP. Reaction R02018.
(8) dUDP <=> dUTP. Reaction R02331 (ndk), as in step 2 of module M00938.

NAD biosynthesis, aspartate => quinolinate => NAD (module M00115, partly present)
(1) L-Aspartate <=> Iminoaspartate. Reaction R00481 or R07410 or R07407.
(2) Iminoaspartate <=> Quinolinate. Quinolinate + 2 H2O + Orthophosphate <=> Iminoaspartate + Glycerone phosphate (R04292, EC 2.5.1.72). Catalysed by quinolinate synthase: nadA (KZJ41_16080).
(3) Quinolinate <=> Nicotinate D-ribonucleotide. Nicotinate D-ribonucleotide + Diphosphate + CO2 <=> Quinolinate + 5-Phospho-alpha-D-ribose 1-diphosphate (R03348, EC 2.4.2.19). Catalysed by nicotinate-nucleotide pyrophosphorylase (carboxylating): nadC (KZJ41_16070).
(4) Nicotinate D-ribonucleotide <=> Deamino-NAD+. ATP + Nicotinate D-ribonucleotide <=> Diphosphate + Deamino-NAD+ (R03005, EC 2.7.7.18). Catalysed by nicotinate-nucleotide adenylyltransferase: nadD (KZJ41_17320).
(5) Deamino-NAD+ <=> NAD+. ATP + Deamino-NAD+ + Ammonia <=> AMP + Diphosphate + NAD+ (R00189, EC 6.3.1.5). Catalysed by NAD+ synthase: nadE (KZJ41_17740).

Adenine ribonucleotide degradation, AMP => Urate (module M00958, partly present)
(1) AMP <=> IMP. Reaction R00181.
(2) IMP <=> Inosine. IMP + H2O <=> Inosine + Orthophosphate (R01126, EC 3.1.3.5). Catalysed by 5'-nucleotidase: KZJ41_21365; 5'/3'-nucleotidase: KZJ41_20790.
(3) From the substrate of step 1: AMP <=> Adenosine. AMP + H2O <=> Adenosine + Orthophosphate (R00183, EC 3.1.3.5). Catalysed by 5'-nucleotidase: KZJ41_21365; 5'/3'-nucleotidase: KZJ41_20790.
(4) Adenosine <=> Inosine. Adenosine + H2O <=> Inosine + Ammonia (R01560, EC 3.5.4.4). Catalysed by purine-nucleoside/S-methyl-5'-thioadenosine phosphorylase / adenosine deaminase: pgeF (KZJ41_16430).
(5) Inosine <=> Hypoxanthine. Inosine + Orthophosphate <=> Hypoxanthine + alpha-D-Ribose 1-phosphate (R01863, EC 2.4.2.1). Catalysed by purine-nucleoside phosphorylase: KZJ41_18650; purine-nucleoside/S-methyl-5'-thioadenosine phosphorylase / adenosine deaminase: pgeF.
(6) Hypoxanthine <=> Xanthine. Reaction R01768 or R01769.
(7) Xanthine <=> Urate. Reaction R02103 or R02107.

Ergothioneine biosynthesis, bacteria, histidine => ergothioneine (module M01062, partly present)
(1) L-Glutamate + L-Cysteine <=> gamma-L-Glutamyl-L-cysteine. ATP + L-Glutamate + L-Cysteine <=> ADP + Orthophosphate + gamma-L-Glutamyl-L-cysteine (R00894, EC 6.3.2.2). Catalysed by glutamate---cysteine ligase: egtA (KZJ41_07840).
(2) New starting compound: L-Histidine <=> Hercynine. L-Histidine + 3 S-Adenosyl-L-methionine + H+ <=> Hercynine + 3 S-Adenosyl-L-homocysteine (R01169, EC 2.1.1.44). Catalysed by L-histidine Nalpha-methyltransferase: egtD (KZJ41_07855).
(3) gamma-L-Glutamyl-L-cysteine + Hercynine <=> gamma-L-Glutamyl-S-(hercyn-2-yl)-L-cysteine S-oxide. Hercynine + gamma-L-Glutamyl-L-cysteine + Oxygen <=> gamma-L-Glutamyl-S-(hercyn-2-yl)-L-cysteine S-oxide + H2O (R11013, EC 1.14.99.50). Catalysed by gamma-glutamyl hercynylcysteine S-oxide synthase: egtB (KZJ41_07845).
(4) gamma-L-Glutamyl-S-(hercyn-2-yl)-L-cysteine S-oxide <=> S-(Hercyn-2-yl)-L-cysteine S-oxide. gamma-L-Glutamyl-S-(hercyn-2-yl)-L-cysteine S-oxide + H2O <=> S-(Hercyn-2-yl)-L-cysteine S-oxide + L-Glutamate (R11021, EC 3.5.1.118). Catalysed by gamma-glutamyl hercynylcysteine S-oxide hydrolase: egtC (KZJ41_07850).
(5) S-(Hercyn-2-yl)-L-cysteine S-oxide <=> Ergothioneine. Reaction R11023.

Ornithine-ammonia cycle (module M00978, partly present)
(1) Ammonia <=> L-Glutamine. ATP + L-Glutamate + Ammonia <=> ADP + Orthophosphate + L-Glutamine (R00253, EC 6.3.1.2). Catalysed by glutamine synthetase: KZJ41_23345.
(2) L-Glutamine <=> Carbamoyl phosphate. 2 ATP + L-Glutamine + HCO3- + H2O <=> 2 ADP + Orthophosphate + L-Glutamate + Carbamoyl phosphate (R00575, EC 6.3.5.5). Catalysed by carbamoyl-phosphate synthase large subunit: carB (KZJ41_14145); carbamoyl-phosphate synthase small subunit: carA (KZJ41_14140).
(3) Carbamoyl phosphate <=> L-Citrulline. Carbamoyl phosphate + L-Ornithine <=> Orthophosphate + L-Citrulline (R01398, EC 2.1.3.3). Catalysed by ornithine carbamoyltransferase: argF (KZJ41_15370).
(4) L-Citrulline <=> N-(L-Arginino)succinate. Reaction R01954.
(5) N-(L-Arginino)succinate <=> L-Arginine. N-(L-Arginino)succinate <=> Fumarate + L-Arginine (R01086, EC 4.3.2.1). Catalysed by argininosuccinate lyase: argH (KZJ41_15355).
(6) L-Arginine <=> CO2 + Ammonia. Reaction R13308.

Pyrimidine ribonucleotide biosynthesis, UMP => UDP/UTP,CDP/CTP (module M00052, partly present)
(1) UMP <=> UDP. ATP + UMP <=> ADP + UDP (R00158, EC 2.7.4.22). Catalysed by uridylate kinase: pyrH (KZJ41_12625).
(2) UDP <=> UTP. ATP + UDP <=> ADP + UTP (R00156, EC 2.7.4.6). Catalysed by nucleoside-diphosphate kinase: ndk.
(3) UTP <=> CTP. Reaction R00571 or R00573.
(4) CTP <=> CDP. ATP + CDP <=> ADP + CTP (R00570, EC 2.7.4.6). Catalysed by nucleoside-diphosphate kinase: ndk.

Pantothenate biosynthesis, 2-oxoisovalerate/spermine => pantothenate (module M00913, partly present)
(1) 3-Methyl-2-oxobutanoic acid <=> 2-Dehydropantoate. 5,10-Methylenetetrahydrofolate + 3-Methyl-2-oxobutanoic acid + H2O <=> Tetrahydrofolate + 2-Dehydropantoate (R01226, EC 2.1.2.11). Catalysed by 3-methyl-2-oxobutanoate hydroxymethyltransferase: panB (KZJ41_16825).
(2) 2-Dehydropantoate <=> (R)-Pantoate. Reaction R02472.
(3) New starting compound: Spermine <=> 3-Aminopropanal. Reaction R09076.
(4) 3-Aminopropanal <=> beta-Alanine. 3-Aminopropanal + NAD+ + H2O <=> beta-Alanine + NADH + H+ (R00904, EC 1.2.1.3). Catalysed by aldehyde dehydrogenase (NAD+): KZJ41_15465.
(5) (R)-Pantoate + beta-Alanine <=> Pantothenate. ATP + (R)-Pantoate + beta-Alanine <=> AMP + Diphosphate + Pantothenate (R02473, EC 6.3.2.1). Catalysed by pantoate--beta-alanine ligase: panC (KZJ41_03500).

Galactofuranan biosynthesis, decaprenyl phosphate + UDP-GlcNAc (+ dTDP-Rha/UDP-Galf) => GL-5 (module M00888, partly present)
(1) Decaprenol phosphate + UDP-N-acetyl-D-glucosamine <=> GlcNAc-pyrophosphoryldecaprenol. Reaction R12075.
(2) GlcNAc-pyrophosphoryldecaprenol + dTDP-L-rhamnose <=> Rhamnosyl-N-acetyl-glucosaminyl-decaprenyl diphosphate. Reaction R12077.
(3) Rhamnosyl-N-acetyl-glucosaminyl-decaprenyl diphosphate + UDP-alpha-D-galactofuranose <=> Glycolipid 3. UDP-alpha-D-galactofuranose + Rhamnosyl-N-acetyl-glucosaminyl-decaprenyl diphosphate <=> UDP + Glycolipid 3 (R12078, EC 2.4.1.287). Catalysed by rhamnopyranosyl-N-acetylglucosaminyl-diphospho-decaprenol beta-1,3/1,4-galactofuranosyltransferase: KZJ41_01620.
(4) Glycolipid 3 <=> Glycolipid 4. UDP-alpha-D-galactofuranose + Glycolipid 3 <=> UDP + Glycolipid 4 (R12079, EC 2.4.1.287). Catalysed by rhamnopyranosyl-N-acetylglucosaminyl-diphospho-decaprenol beta-1,3/1,4-galactofuranosyltransferase: KZJ41_01620.
(5) Glycolipid 4 <=> Glycolipid 5. UDP-alpha-D-galactofuranose + Glycolipid 4 <=> UDP + Glycolipid 5 (R12080, EC 2.4.1.288). Catalysed by galactofuranosylgalactofuranosylrhamnosyl-N-acetylglucosaminyl-diphospho-decaprenol beta-1,5/1,6-galactofuranosyltransferase: KZJ41_01445.

GABA (gamma-Aminobutyrate) shunt (module M00027, partly present)
(1) L-Glutamate <=> 4-Aminobutanoate. L-Glutamate <=> 4-Aminobutanoate + CO2 (R00261, EC 4.1.1.15). Catalysed by glutamate decarboxylase: KZJ41_28015.
(2) 4-Aminobutanoate <=> Succinate semialdehyde. 4-Aminobutanoate + 2-Oxoglutarate <=> Succinate semialdehyde + L-Glutamate (R01648, EC 2.6.1.19). Catalysed by 4-aminobutyrate aminotransferase / (S)-3-amino-2-methylpropionate transaminase / 5-aminovalerate transaminase: gabT (KZJ41_23295), gabT (KZJ41_27745).
(3) Succinate semialdehyde <=> Succinate. Reaction R00713 or R00714.

Methionine degradation (module M00035, partly present)
(1) L-Methionine <=> S-Adenosyl-L-methionine. Orthophosphate + Diphosphate + S-Adenosyl-L-methionine <=> ATP + L-Methionine + H2O (R00177, EC 2.5.1.6). Catalysed by S-adenosylmethionine synthetase: metK (KZJ41_14175).
(2) S-Adenosyl-L-methionine <=> S-Adenosyl-L-homocysteine. Reaction R04858.
(3) S-Adenosyl-L-homocysteine <=> L-Homocysteine. S-Adenosyl-L-homocysteine + H2O <=> Adenosine + L-Homocysteine (R00192, EC 3.13.2.1). Catalysed by adenosylhomocysteinase: ahcY (KZJ41_18280).
(4) L-Serine + L-Homocysteine <=> L-Cystathionine. Reaction R01290.

Guanine ribonucleotide biosynthesis, IMP => GDP,GTP (module M00050, partly present)
(1) IMP <=> Xanthosine 5'-phosphate. Reaction R01130.
(2) Xanthosine 5'-phosphate <=> GMP. Reaction R01230 or R01231.
(3) GMP <=> GDP. ATP + GMP <=> ADP + GDP (R00332, EC 2.7.4.8). Catalysed by guanylate kinase: gmk (KZJ41_14160).
(4) GDP <=> GTP. ATP + GDP <=> ADP + GTP (R00330, EC 2.7.4.6). Catalysed by nucleoside-diphosphate kinase: ndk.

Toluene degradation, toluene => benzoate (module M00538, partly present)
(1) Toluene <=> Benzyl alcohol. Reaction R02550.
(2) Benzyl alcohol <=> Benzaldehyde. Benzyl alcohol + NAD+ <=> Benzaldehyde + NADH + H+ (R01763, EC 1.1.1.90). Catalysed by aryl-alcohol dehydrogenase: KZJ41_02535.
(3) Benzaldehyde <=> Benzoate. Benzaldehyde + NAD+ + H2O <=> Benzoate + NADH + H+ (R01419, EC 1.2.1.28). Catalysed by benzaldehyde dehydrogenase (NAD): KZJ41_10065.

Glycogen degradation, glycogen => glucose-6P (module M00855, partly present)
(1) Starch <=> D-Glucose 1-phosphate. Starch + Orthophosphate <=> Amylose + D-Glucose 1-phosphate (R02111, EC 2.4.1.1). Catalysed by glycogen phosphorylase: glgP (KZJ41_11505); 4-alpha-glucanotransferase: malQ (KZJ41_10980).
(2) D-Glucose 1-phosphate <=> D-Glucose 6-phosphate (R08639, EC 5.4.2.2). Catalysed by phosphoglucomutase: pgm (KZJ41_17870).

Guanine ribonucleotide degradation, GMP => Urate (module M00959, partly present)
(1) GMP <=> Guanosine. GMP + H2O <=> Guanosine + Orthophosphate (R01227, EC 3.1.3.5). Catalysed by 5'-nucleotidase: KZJ41_21365; 5'/3'-nucleotidase: KZJ41_20790.
(2) Guanosine <=> Guanine. Guanosine + Orthophosphate <=> Guanine + alpha-D-Ribose 1-phosphate (R02147, EC 2.4.2.1). Catalysed by purine-nucleoside phosphorylase: KZJ41_18650; purine-nucleoside/S-methyl-5'-thioadenosine phosphorylase / adenosine deaminase: pgeF.
(3) Guanine <=> Xanthine. Reaction R01676.
(4) Xanthine <=> Urate. Reaction R02103 or R02107.

Zeaxanthin biosynthesis, lycopene => beta-carotene => zeaxanthin (module M01045, partly present)
(1) Lycopene <=> gamma-Carotene (R05341, EC 5.5.1.19). Catalysed by lycopene beta-cyclase: KZJ41_12155.
(2) gamma-Carotene <=> beta-Carotene (R03824, EC 5.5.1.19). Catalysed by lycopene beta-cyclase: KZJ41_12155.
(3) beta-Carotene => beta-Cryptoxanthin. Reaction R07558.
(4) beta-Cryptoxanthin => Zeaxanthin. Reaction R07559.

Further reactions
(25R)-3alpha,7alpha,12alpha-Trihydroxy-5beta-cholestan-26-oyl-CoA <=> (25S)-3alpha,7alpha,12alpha-Trihydroxy-5beta-cholestan-26-oyl-CoA (R08734, EC 5.1.99.4). Catalysed by alpha-methylacyl-CoA racemase: KZJ41_22630.
(25R)-3alpha,7alpha-Dihydroxy-5beta-cholestanoyl-CoA <=> (25S)-3alpha,7alpha-Dihydroxy-5beta-cholestanoyl-CoA (R08739, EC 5.1.99.4). Catalysed by alpha-methylacyl-CoA racemase: KZJ41_22630.
Acetyl-CoA <=> Malonyl-CoA. ATP + Acetyl-CoA + HCO3- <=> ADP + Orthophosphate + Malonyl-CoA (R00742, EC 6.4.1.2). Catalysed by acetyl-CoA/propionyl-CoA/long-chain acyl-CoA carboxylase, biotin carboxylase, biotin carboxyl carrier protein: KZJ41_18475.
3-Oxopropanoate <=> 3-Hydroxypropanoate. 3-Hydroxypropanoate + NADP+ <=> 3-Oxopropanoate + NADPH + H+ (R09289, EC 1.1.1.-). Catalysed by 3-hydroxypropanoate dehydrogenase: KZJ41_02705.
3-Hydroxypropionyl-CoA <=> Propenoyl-CoA. 3-Hydroxypropionyl-CoA <=> Propenoyl-CoA + H2O (R03045, EC 4.2.1.17). Catalysed by 3-hydroxyacyl-CoA dehydrogenase / enoyl-CoA hydratase / 3-hydroxybutyryl-CoA epimerase: KZJ41_02460.
Propenoyl-CoA <=> Propanoyl-CoA. Propanoyl-CoA + NADP+ <=> Propenoyl-CoA + NADPH + H+ (R00919, EC 1.3.1.-). Catalysed by acrylyl-CoA reductase (NADPH): KZJ41_25040.
Propanoyl-CoA <=> (S)-Methylmalonyl-CoA. ATP + Propanoyl-CoA + HCO3- <=> ADP + Orthophosphate + (S)-Methylmalonyl-CoA (R01859, EC 6.4.1.3). Catalysed by acetyl-CoA/propionyl-CoA/long-chain acyl-CoA carboxylase, biotin carboxylase, biotin carboxyl carrier protein: KZJ41_18475.
(R)-Methylmalonyl-CoA <=> Succinyl-CoA (R00833, EC 5.4.99.2). Catalysed by methylmalonyl-CoA mutase: mutA (KZJ41_14525), scpA (KZJ41_14530).
Long-chain (3R)-3-hydroxyacyl-[acyl-carrier protein] => Long-chain trans-2-enoyl-[acyl-carrier protein]. Long-chain (3R)-3-hydroxyacyl-[acyl-carrier protein] <=> Long-chain trans-2-enoyl-[acyl-carrier protein] + H2O (R13260, EC 4.2.1.-). Catalysed by meromycolic acid (3R)-3-hydroxyacyl-[acyl-carrier protein] dehydratase HadB: hadB (KZJ41_20100).
Long-chain trans-2-enoyl-[acyl-carrier protein] => Long-chain acyl-[acyl-carrier protein]. Long-chain acyl-[acyl-carrier protein] + NAD+ <=> Long-chain trans-2-enoyl-[acyl-carrier protein] + NADH + H+ (R13261, EC 1.3.1.118). Catalysed by meromycolic acid enoyl-[acyl-carrier protein] reductase: fabI (KZJ41_14480).
Very-long-chain (3R)-3-hydroxyacyl-[acyl-carrier protein] => Very-long-chain trans-2-enoyl-[acyl-carrier protein]. Very-long-chain (3R)-3-hydroxyacyl-[acyl-carrier protein] <=> Very-long-chain trans-2-enoyl-[acyl-carrier protein] + H2O (R13264, EC 4.2.1.-). Catalysed by meromycolic acid (3R)-3-hydroxyacyl-[acyl-carrier protein] dehydratase HadB: hadB.
Very-long-chain trans-2-enoyl-[acyl-carrier protein] => Very-long-chain acyl-[acyl-carrier protein]. Very-long-chain acyl-[acyl-carrier protein] + NAD+ <=> Very-long-chain trans-2-enoyl-[acyl-carrier protein] + NADH + H+ (R13265, EC 1.3.1.118). Catalysed by meromycolic acid enoyl-[acyl-carrier protein] reductase: fabI.
Ultra-long-chain mono-unsaturated (3R)-3-hydroxyacyl-[acyl-carrier protein] <=> Ultra-long-chain mono-unsaturated trans-2-enoyl-[acyl-carrier protein]. Ultra-long-chain mono-unsaturated (3R)-3-hydroxyacyl-[acyl-carrier protein] <=> Ultra-long-chain mono-unsaturated trans-2-enoyl-[acyl-carrier protein] + H2O (R13268, EC 4.2.1.-). Catalysed by meromycolic acid (3R)-3-hydroxyacyl-[acyl-carrier protein] dehydratase HadB: hadB.
Ultra-long-chain mono-unsaturated trans-2-enoyl-[acyl-carrier protein] <=> Ultra-long-chain mono-unsaturated acyl-[acyl-carrier protein]. Ultra-long-chain mono-unsaturated acyl-[acyl-carrier protein] + NAD+ <=> Ultra-long-chain mono-unsaturated trans-2-enoyl-[acyl-carrier protein] + NADH + H+ (R13269, EC 1.3.1.118). Catalysed by meromycolic acid enoyl-[acyl-carrier protein] reductase: fabI.
Ultra-long-chain di-unsaturated (3R)-3-hydroxyacyl-[acyl-carrier protein] <=> Ultra-long-chain di-unsaturated trans-2-enoyl-[acyl-carrier protein]. Ultra-long-chain di-unsaturated (3R)-3-hydroxyacyl-[acyl-carrier protein] <=> Ultra-long-chain di-unsaturated trans-2-enoyl-[acyl-carrier protein] + H2O (R13272, EC 4.2.1.-). Catalysed by meromycolic acid (3R)-3-hydroxyacyl-[acyl-carrier protein] dehydratase HadB: hadB.
Ultra-long-chain di-unsaturated trans-2-enoyl-[acyl-carrier protein] <=> Ultra-long-chain di-unsaturated acyl-[acyl-carrier protein]. Ultra-long-chain di-unsaturated acyl-[acyl-carrier protein] + NAD+ <=> Ultra-long-chain di-unsaturated trans-2-enoyl-[acyl-carrier protein] + NADH + H+ (R13273, EC 1.3.1.118). Catalysed by meromycolic acid enoyl-[acyl-carrier protein] reductase: fabI.
2-Hydroxymuconate <=> gamma-Oxalocrotonate (R03966, EC 5.3.2.6). Catalysed by 4-oxalocrotonate tautomerase: KZJ41_15965.
gamma-Oxalocrotonate <=> 2-Hydroxy-2,4-pentadienoate. gamma-Oxalocrotonate <=> 2-Hydroxy-2,4-pentadienoate + CO2 (R02602, EC 4.1.1.77). Catalysed by 2-oxo-3-hexenedioate decarboxylase: KZJ41_08670.
2-Hydroxy-2,4-pentadienoate <=> 4-Hydroxy-2-oxopentanoate. 2-Hydroxy-2,4-pentadienoate + H2O <=> 4-Hydroxy-2-oxopentanoate (R02601, EC 4.2.1.80). Catalysed by 2-keto-4-pentenoate hydratase: KZJ41_08665.
4-Hydroxy-2-oxopentanoate <=> Pyruvate + Acetaldehyde. Acetaldehyde + Pyruvate <=> 4-Hydroxy-2-oxopentanoate (R00750, EC 4.1.3.39). Catalysed by 4-hydroxy 2-oxovalerate aldolase: dmpG (KZJ41_03890), dmpG (KZJ41_08730), dmpG (KZJ41_10530), dmpG (KZJ41_23500).
Acetaldehyde <=> Acetyl-CoA. Acetaldehyde + CoA + NAD+ <=> Acetyl-CoA + NADH + H+ (R00228, EC 1.2.1.10). Catalysed by acetaldehyde dehydrogenase / alcohol dehydrogenase: adhE (KZJ41_15220); acetaldehyde dehydrogenase: KZJ41_23505.
2-Hydroxy-5-methyl-cis,cis-muconate <=> 2-Oxo-5-methyl-cis-muconate (R05389, EC 5.3.2.6). Catalysed by 4-oxalocrotonate tautomerase: KZJ41_15965.
2-Oxo-5-methyl-cis-muconate <=> 2-Hydroxy-cis-hex-2,4-dienoate. 2-Oxo-5-methyl-cis-muconate <=> 2-Hydroxy-cis-hex-2,4-dienoate + CO2 (R05374, EC 4.1.1.77). Catalysed by 2-oxo-3-hexenedioate decarboxylase: KZJ41_08670.
2-Oxoglutarate <=> L-Glutamate. L-Glutamate + NADP+ + H2O <=> 2-Oxoglutarate + Ammonia + NADPH + H+ (R00248, EC 1.4.1.13, 1.4.1.4). Catalysed by glutamate dehydrogenase (NADP+): gdhA (KZJ41_11775); glutamate synthase (NADPH) large chain: gltB (KZJ41_00270), gltB (KZJ41_15900).
GTP <=> Formamidopyrimidine nucleoside triphosphate. GTP + H2O <=> Formamidopyrimidine nucleoside triphosphate (R00428, EC 3.5.4.16). Catalysed by GTP cyclohydrolase IA: folE (KZJ41_03465).
Formamidopyrimidine nucleoside triphosphate <=> 2,5-Diaminopyrimidine nucleoside triphosphate. Formamidopyrimidine nucleoside triphosphate + H2O <=> 2,5-Diaminopyrimidine nucleoside triphosphate + Formate (R05046, EC 3.5.4.16). Catalysed by GTP cyclohydrolase IA: folE.
2,5-Diaminopyrimidine nucleoside triphosphate <=> 2,5-Diamino-6-(5'-triphosphoryl-3',4'-trihydroxy-2'-oxopentyl)-amino-4-oxopyrimidine (R05048, EC 3.5.4.16). Catalysed by GTP cyclohydrolase IA: folE.
2,5-Diamino-6-(5'-triphosphoryl-3',4'-trihydroxy-2'-oxopentyl)-amino-4-oxopyrimidine <=> 7,8-Dihydroneopterin 3'-triphosphate. 7,8-Dihydroneopterin 3'-triphosphate + H2O <=> 2,5-Diamino-6-(5'-triphosphoryl-3',4'-trihydroxy-2'-oxopentyl)-amino-4-oxopyrimidine (R04639, EC 3.5.4.16). Catalysed by GTP cyclohydrolase IA: folE.
7,8-Dihydroneopterin <=> 6-(Hydroxymethyl)-7,8-dihydropterin. 7,8-Dihydroneopterin <=> Glycolaldehyde + 6-(Hydroxymethyl)-7,8-dihydropterin (R03504, EC 4.1.2.25). Catalysed by 7,8-dihydroneopterin aldolase/epimerase/oxygenase: folB (KZJ41_03475).
6-(Hydroxymethyl)-7,8-dihydropterin <=> 6-Hydroxymethyl-7,8-dihydropterin diphosphate. ATP + 6-(Hydroxymethyl)-7,8-dihydropterin <=> AMP + 6-Hydroxymethyl-7,8-dihydropterin diphosphate (R03503, EC 2.7.6.3). Catalysed by 2-amino-4-hydroxy-6-hydroxymethyldihydropteridine diphosphokinase: folK (KZJ41_03480).
6-(Hydroxymethyl)-7,8-dihydropterin <=> Dihydropteroate. 6-(Hydroxymethyl)-7,8-dihydropterin + 4-Aminobenzoate <=> Dihydropteroate + H2O (R03066, EC 2.5.1.15). Catalysed by dihydropteroate synthase: folP (KZJ41_03470).
6-Hydroxymethyl-7,8-dihydropterin diphosphate <=> Dihydropteroate. 6-Hydroxymethyl-7,8-dihydropterin diphosphate + 4-Aminobenzoate <=> Diphosphate + Dihydropteroate (R03067, EC 2.5.1.15). Catalysed by dihydropteroate synthase: folP.
5'-Methylthioadenosine <=> S-Methyl-5-thio-D-ribose 1-phosphate. 5'-Methylthioadenosine + Orthophosphate <=> Adenine + S-Methyl-5-thio-D-ribose 1-phosphate (R01402, EC 2.4.2.28). Catalysed by purine-nucleoside/S-methyl-5'-thioadenosine phosphorylase / adenosine deaminase: pgeF.
Cobalt-dihydro-precorrin 6 <=> Cobalt-precorrin 7. Cobalt-dihydro-precorrin 6 + S-Adenosyl-L-methionine <=> Cobalt-precorrin 7 + S-Adenosyl-L-homocysteine + CO2 (R07774, EC 2.1.1.196). Catalysed by precorrin-6B C5,15-methyltransferase / cobalt-precorrin-6B C5,C15-methyltransferase: cbiE (KZJ41_21550).
Cobalt-precorrin 7 <=> Cobalt-precorrin 8. Cobalt-precorrin 7 + S-Adenosyl-L-methionine <=> Cobalt-precorrin 8 + S-Adenosyl-L-homocysteine (R07775, EC 2.1.1.289). Catalysed by precorrin-6B C5,15-methyltransferase / cobalt-precorrin-6B C5,C15-methyltransferase: cbiE.
15-cis-Phytoene <=> all-trans-Phytofluene. 15-cis-Phytoene + Acceptor <=> all-trans-Phytofluene + Reduced acceptor (R09692, EC 1.3.99.28, 1.3.99.29, 1.3.99.31). Catalysed by phytoene desaturase: crtI (KZJ41_16545).
all-trans-Phytofluene <=> all-trans-zeta-Carotene. all-trans-Phytofluene + Acceptor <=> all-trans-zeta-Carotene + Reduced acceptor (R04787, EC 1.3.99.28, 1.3.99.29, 1.3.99.31). Catalysed by phytoene desaturase: crtI.
all-trans-zeta-Carotene <=> all-trans-Neurosporene. all-trans-zeta-Carotene + Reduced acceptor + Oxygen <=> all-trans-Neurosporene + 2 H2O + Acceptor (R04798, EC 1.3.99.26, 1.3.99.28, 1.3.99.31). Catalysed by phytoene desaturase: crtI.
all-trans-Neurosporene <=> Lycopene. all-trans-Neurosporene + Reduced acceptor + Oxygen <=> Lycopene + Acceptor + 2 H2O (R04800, EC 1.3.99.26, 1.3.99.31). Catalysed by phytoene desaturase: crtI.
5-Aminopentanoate <=> 5-Oxopentanoate. 5-Aminopentanoate + 2-Oxoglutarate <=> 5-Oxopentanoate + L-Glutamate (R02274, EC 2.6.1.48). Catalysed by 4-aminobutyrate aminotransferase / (S)-3-amino-2-methylpropionate transaminase / 5-aminovalerate transaminase: gabT.
Isochorismate <=> 2-Succinyl-5-enolpyruvyl-6-hydroxy-3-cyclohexene-1-carboxylate. Isochorismate + 2-Oxoglutarate <=> 2-Succinyl-5-enolpyruvyl-6-hydroxy-3-cyclohexene-1-carboxylate + CO2 (R08165, EC 2.2.1.9). Catalysed by 2-succinyl-5-enolpyruvyl-6-hydroxy-3-cyclohexene-1-carboxylate synthase: menD (KZJ41_20165).
2-Succinylbenzoate <=> 2-Succinylbenzoyl-CoA. ATP + 2-Succinylbenzoate + CoA <=> AMP + Diphosphate + 2-Succinylbenzoyl-CoA (R04030, EC 6.2.1.26). Catalysed by o-succinylbenzoate---CoA ligase: menE (KZJ41_20255).
1,4-Dihydroxy-2-naphthoyl-CoA <=> 1,4-Dihydroxy-2-naphthoate. 1,4-Dihydroxy-2-naphthoyl-CoA + H2O <=> 1,4-Dihydroxy-2-naphthoate + CoA (R07262, EC 3.1.2.28). Catalysed by 1,4-dihydroxy-2-naphthoyl-CoA hydrolase: KZJ41_15050.
L-2-Aminoadipate 6-semialdehyde <=> L-2-Aminoadipate (R13037). Catalysed by L-aminoadipate-semialdehyde dehydrogenase: KZJ41_18520.
Precorrin 5 <=> Precorrin 6X. Precorrin 6X + Acetate + S-Adenosyl-L-homocysteine <=> Precorrin 5 + S-Adenosyl-L-methionine + H2O (R05219, EC 2.1.1.152). Catalysed by precorrin-6A synthase: cobF (KZJ41_21520).
Precorrin 6Y <=> Precorrin 8X. 2 S-Adenosyl-L-methionine + Precorrin 6Y <=> 2 S-Adenosyl-L-homocysteine + Precorrin 8X + CO2 (R05149, EC 2.1.1.132). Catalysed by precorrin-6B C5,15-methyltransferase / cobalt-precorrin-6B C5,C15-methyltransferase: cbiE.
Hydrogenobyrinate a,c diamide <=> Cob(II)yrinate a,c diamide. Hydrogenobyrinate a,c diamide + Cobalt ion + ATP + H2O <=> Cob(II)yrinate a,c diamide + Orthophosphate + ADP + H+ (R05227, EC 6.6.1.2). Catalysed by cobaltochelatase CobN: cobN (KZJ41_21525).
D-Glycerate <=> 2-Phospho-D-glycerate. D-Glycerate + ATP <=> 2-Phospho-D-glycerate + ADP (R08572, EC 2.7.1.165). Catalysed by glycerate 2-kinase: KZJ41_09990.
GTP <=> 2,5-Diamino-6-(5-phospho-D-ribosylamino)pyrimidin-4(3H)-one. GTP + 4 H2O <=> Formate + 2,5-Diamino-6-(5-phospho-D-ribosylamino)pyrimidin-4(3H)-one + 2 Orthophosphate (R00425, EC 3.5.4.25). Catalysed by 3,4-dihydroxy 2-butanone 4-phosphate synthase / GTP cyclohydrolase II: KZJ41_14230.
2,5-Diamino-6-(5-phospho-D-ribosylamino)pyrimidin-4(3H)-one <=> 5-Amino-6-(5'-phosphoribosylamino)uracil. 2,5-Diamino-6-(5-phospho-D-ribosylamino)pyrimidin-4(3H)-one + H2O <=> 5-Amino-6-(5'-phosphoribosylamino)uracil + Ammonia (R03459, EC 3.5.4.26). Catalysed by diaminohydroxyphosphoribosylaminopyrimidine deaminase / 5-amino-6-(5-phosphoribosylamino)uracil reductase: ribD (KZJ41_14220).
5-Amino-6-(5'-phosphoribosylamino)uracil <=> 5-Amino-6-(5'-phospho-D-ribitylamino)uracil. 5-Amino-6-(5'-phospho-D-ribitylamino)uracil + NADP+ <=> 5-Amino-6-(5'-phosphoribosylamino)uracil + NADPH + H+ (R03458, EC 1.1.1.193). Catalysed by diaminohydroxyphosphoribosylaminopyrimidine deaminase / 5-amino-6-(5-phosphoribosylamino)uracil reductase: ribD.
D-Ribulose 5-phosphate <=> L-3,4-Dihydroxybutan-2-one 4-phosphate. D-Ribulose 5-phosphate <=> L-3,4-Dihydroxybutan-2-one 4-phosphate + Formate (R07281, EC 4.1.99.12). Catalysed by 3,4-dihydroxy 2-butanone 4-phosphate synthase / GTP cyclohydrolase II: KZJ41_14230.
5-Amino-6-(1-D-ribitylamino)uracil + L-3,4-Dihydroxybutan-2-one 4-phosphate <=> 6,7-Dimethyl-8-(D-ribityl)lumazine. 5-Amino-6-(1-D-ribitylamino)uracil + L-3,4-Dihydroxybutan-2-one 4-phosphate <=> 6,7-Dimethyl-8-(D-ribityl)lumazine + 2 H2O + Orthophosphate (R04457, EC 2.5.1.78). Catalysed by 6,7-dimethyl-8-ribityllumazine synthase: ribH (KZJ41_14235).
D-Xylulose <=> D-Xylulose 5-phosphate. ATP + D-Xylulose <=> ADP + D-Xylulose 5-phosphate (R01639, EC 2.7.1.17). Catalysed by xylulokinase: xylB (KZJ41_08630).
O-Succinyl-L-homoserine <=> L-Cystathionine. O-Succinyl-L-homoserine + L-Cysteine <=> L-Cystathionine + Succinate (R03260, EC 2.5.1.48). Catalysed by cystathionine gamma-synthase: KZJ41_08255.
L-Homoserine <=> O-Phospho-L-homoserine. ATP + L-Homoserine <=> ADP + O-Phospho-L-homoserine (R01771, EC 2.7.1.39). Catalysed by homoserine kinase: thrB (KZJ41_11340).
L-Homocysteine <=> L-Methionine. 5-Methyltetrahydrofolate + L-Homocysteine <=> Tetrahydrofolate + L-Methionine (R00946, EC 2.1.1.13). Catalysed by 5-methyltetrahydrofolate--homocysteine methyltransferase: metH (KZJ41_14745).
L-Homocysteine <=> L-Methionine. 5-Methyltetrahydropteroyltri-L-glutamate + L-Homocysteine <=> Tetrahydropteroyltri-L-glutamate + L-Methionine (R04405, EC 2.1.1.14). Catalysed by 5-methyltetrahydropteroyltriglutamate--homocysteine methyltransferase: metE (KZJ41_20865).
Cob(II)yrinate a,c diamide <=> Adenosyl cobyrinate a,c diamide. 2 ATP + 2 Cob(II)yrinate a,c diamide + [Reduced NADPH---hemoprotein reductase] <=> 2 Triphosphate + 2 Adenosyl cobyrinate a,c diamide + [Oxidized NADPH---hemoprotein reductase] (R12184, EC 2.5.1.17). Catalysed by cob(I)alamin adenosyltransferase: cobO (KZJ41_21560).
Dimethylbenzimidazole <=> N1-(5-Phospho-alpha-D-ribosyl)-5,6-dimethylbenzimidazole. Nicotinate D-ribonucleotide + Dimethylbenzimidazole <=> Nicotinate + N1-(5-Phospho-alpha-D-ribosyl)-5,6-dimethylbenzimidazole + H+ (R04148, EC 2.4.2.21). Catalysed by nicotinate-nucleotide--dimethylbenzimidazole phosphoribosyltransferase: cobT (KZJ41_16705).
trans-Cinnamate <=> cis-3-(3-Carboxyethenyl)-3,5-cyclohexadiene-1,2-diol. trans-Cinnamate + Oxygen + NADH + H+ <=> cis-3-(3-Carboxyethenyl)-3,5-cyclohexadiene-1,2-diol + NAD+ (R06783, EC 1.14.12.19). Catalysed by 3-phenylpropionate/trans-cinnamate dioxygenase ferredoxin reductase component: KZJ41_22805, KZJ41_23900.
5-Carboxy-2-pentenoyl-CoA <=> (3S)-3-Hydroxyadipyl-CoA. 5-Carboxy-2-pentenoyl-CoA + H2O <=> (3S)-3-Hydroxyadipyl-CoA (R06942, EC 4.2.1.17). Catalysed by 3-hydroxyacyl-CoA dehydrogenase / enoyl-CoA hydratase / 3-hydroxybutyryl-CoA epimerase: KZJ41_02460.
(3S)-3-Hydroxyadipyl-CoA <=> 3-Oxoadipyl-CoA. (3S)-3-Hydroxyadipyl-CoA + NAD+ <=> 3-Oxoadipyl-CoA + NADH + H+ (R06941, EC 1.1.1.35). Catalysed by 3-hydroxyacyl-CoA dehydrogenase / enoyl-CoA hydratase / 3-hydroxybutyryl-CoA epimerase: KZJ41_02460.
4-Methyl-2-oxopentanoate + Thiamin diphosphate <=> 3-Methyl-1-hydroxybutyl-ThPP + CO2 (R07601, EC 1.2.4.4). Catalysed by 2-oxoisovalerate dehydrogenase E1 component subunit alpha: pdhA (KZJ41_11160); 2-oxoisovalerate dehydrogenase E1 component: KZJ41_23820.
3-Methyl-1-hydroxybutyl-ThPP + Enzyme N6-(lipoyl)lysine <=> [Dihydrolipoyllysine-residue (2-methylpropanoyl)transferase] S-(3-methylbutanoyl)dihydrolipoyllysine + Thiamin diphosphate (R07602, EC 1.2.4.4). Catalysed by 2-oxoisovalerate dehydrogenase E1 component subunit alpha: pdhA; 2-oxoisovalerate dehydrogenase E1 component: KZJ41_23820.
3-Methylbutanoyl-CoA <=> 3-Methylcrotonyl-CoA. 3-Methylbutanoyl-CoA + FAD <=> 3-Methylcrotonyl-CoA + FADH2 (R04095, EC 1.3.8.7). Catalysed by acyl-CoA dehydrogenase: KZJ41_19905.
3-Methylcrotonyl-CoA <=> 3-Methylglutaconyl-CoA. ATP + 3-Methylcrotonyl-CoA + HCO3- <=> ADP + Orthophosphate + 3-Methylglutaconyl-CoA (R04138, EC 6.4.1.4). Catalysed by 3-methylcrotonyl-CoA carboxylase alpha subunit: KZJ41_19455.
D-Fructose 6-phosphate <=> D-Mannose 6-phosphate. D-Mannose 6-phosphate <=> D-Fructose 6-phosphate (R00772, EC 5.3.1.8). Catalysed by mannose-6-phosphate isomerase: manA (KZJ41_18295), manA (KZJ41_22090).
cis-2,3-Dihydro-2,3-dihydroxybiphenyl <=> Biphenyl-2,3-diol. cis-2,3-Dihydro-2,3-dihydroxybiphenyl + NAD+ <=> Biphenyl-2,3-diol + NADH + H+ (R05239, EC 1.3.1.56). Catalysed by cis-2,3-dihydrobiphenyl-2,3-diol dehydrogenase: hcaB (KZJ41_10525).
cis-2,3-Dihydro-2,3-dihydroxy-4'-chlorobiphenyl <=> 2,3-Dihydroxy-4'-chlorobiphenyl. cis-2,3-Dihydro-2,3-dihydroxy-4'-chlorobiphenyl + NAD+ <=> 2,3-Dihydroxy-4'-chlorobiphenyl + NADH + H+ (R05241, EC 1.3.1.56). Catalysed by cis-2,3-dihydrobiphenyl-2,3-diol dehydrogenase: hcaB.
Indoleglycerol phosphate <=> Indole. Indoleglycerol phosphate <=> Indole + D-Glyceraldehyde 3-phosphate (R02340, EC 4.2.1.20). Catalysed by tryptophan synthase alpha chain: trpA (KZJ41_15915).
Acetyl phosphate <=> Acetyl-CoA. Acetyl-CoA + Orthophosphate <=> CoA + Acetyl phosphate (R00230, EC 2.3.1.8). Catalysed by phosphate acetyltransferase: pta (KZJ41_21285).
